1122979.3 (emmamglass/bacterialvaginosis_interactions): Streptomycin biosynthesis
Organism: Prevotella amnii DSM 23384 = JCM 14753
5 reactions and 6 genes.
The model file names no subsystems; reactions are grouped by the subsystem or pathway that their identifiers have in BiGG, VMH, KEGG or MetaCyc, so a group may be only a fragment of its pathway.
Gene identifiers with a prefix, such as pje:CRM71_04310, appear to be sequence matches in KEGG and can belong to other species.

1. Dttp:Alpha-D-Glucose-1-Phosphate Thymidylyltransferase (rxn33715_c), EC 2.7.7.24
   TTP + Glucose-1-phosphate <-> PPi + dTDPglucose  (cytosol)
   Genes: pje:CRM71_04310 or xyl:ET495_09035

2. Dtdp-Glucose 4,6-Dehydratase (rxn33182_c), EC 4.2.1.46
   dTDPglucose -> H2O + dTDP-4-oxo-6-deoxy-D-glucose  (cytosol)
   Genes: pfus:ADJ77_08450

3. dTDP-4-dehydro-6-deoxy-D-glucose 3,5-epimerase (rxn02000_c), EC 5.1.3.13
   dTDP-4-oxo-6-deoxy-D-glucose <-> dTDP-4-oxo-L-rhamnose  (cytosol)
   Genes: pfus:ADJ77_08765

4. Dtdp-4-Dehydrorhamnose Reductase (rxn32259_c), EC 1.1.1.133
   NADPH + H+ + dTDP-4-oxo-L-rhamnose <-> dTDP-rhamnose + NADP  (cytosol)
   Genes: pmz:HMPREF0659_A5919

5. Hexokinase (rxn34232_c), EC 2.7.1.1, 2.7.1.2
   D-Glucose + ATP <-> ADP + H+ + D-glucose-6-phosphate  (cytosol)
   Genes: pfus:ADJ77_02720

Genes: pfus:ADJ77_08765, pje:CRM71_04310, xyl:ET495_09035, pfus:ADJ77_02720, pfus:ADJ77_08450, pmz:HMPREF0659_A5919